One subsystem of Model Exported from COBRA Toolbox (emilpaulitz/PCM), a genome-scale metabolic model of an organism or community that the file does not name: 10 reactions and 6 genes.

1. glutathione:NADP+ oxidoreductase, EC 1.8.1.7
   Nicotinamide adenine dinucleotide phosphate - reduced + H+, proton + Glutathione disulfide → Nicotinamide adenine dinucleotide phosphate + 2 Glutathione  (chloroplast)
   Genes: ATZin9_3G49920

2. glutathione:hydrogen-peroxide oxidoreductase
   Hydrogen peroxide + 2 Glutathione → 2 H2O, water + Glutathione disulfide  (chloroplast)
   Genes: ATZin9_4G39270
   Note: Imported from aragem model, gpr from Uniprot

3. 5-oxo-L-proline amidohydrolase (ATP-hydrolysing)
   2 H2O, water + Adenosine 5-triphosphate + 5-Oxoproline → Adenosine 5-diphosphate + Orthophosphate + Glutamate + 2 H+, proton  (chloroplast)
   Note: Evidence and GPR from Uniprot or BRENDA

4. L-glutamate:L-cysteine gamma-ligase (ADP-forming), EC 6.3.2.2
   Adenosine 5-triphosphate + Glutamate + Cysteine → Adenosine 5-diphosphate + Orthophosphate + gamma-L-Glutamyl-L-cysteine  (chloroplast)
   Genes: ATZin9_4G30490

5. gamma-L-glutamyl-L-cysteine:glycine ligase (ADP-forming)
   Adenosine 5-triphosphate + Glycine + gamma-L-Glutamyl-L-cysteine → Adenosine 5-diphosphate + Orthophosphate + Glutathione + 2 H+, proton  (chloroplast)
   Genes: ATZin9_5G33600
   Note: Imported from aragem model, gpr from Uniprot

6. glutathione gamma-glutamylaminopeptidase
   H2O, water + Glutathione → Glutamate + Cys-Gly  (chloroplast)
   Note: Evidence and GPR from Uniprot or BRENDA

7. L-cysteinylglycine dipeptidase
   H2O, water + Cys-Gly → Glycine + Cysteine  (chloroplast)
   Genes: ATZin9_4G38380
   Note: Imported from aragem model, gpr from Uniprot

8. L-cysteinylglycine dipeptidase
   H2O, water + Cys-Gly → Glycine + Cysteine  (chloroplast)
   Genes: ATZin9_4G38390
   Note: Imported from aragem model, gpr from Uniprot

9. Isocitrate:NADP+ oxidoreductase (decarboxylating), EC 1.1.1.42
   Nicotinamide adenine dinucleotide phosphate + Isocitrate → Nicotinamide adenine dinucleotide phosphate - reduced + alpha-Ketoglutarate, 2-Oxoglutarate + CO2, carbon dioxide  (chloroplast)

10. Isocitrate:NADP+ oxidoreductase (decarboxylating) (reversible), EC 1.1.1.42
   Nicotinamide adenine dinucleotide phosphate - reduced + alpha-Ketoglutarate, 2-Oxoglutarate + CO2, carbon dioxide → Nicotinamide adenine dinucleotide phosphate + Isocitrate  (chloroplast)

Subsystem: Glutathione metabolism